One subsystem of AGORA2 Escherichia coli O121 H19 str MT 2, a genome-scale metabolic model of Escherichia coli O121 H19 str MT 2, version 2.01: 30 reactions and 30 genes.

- 2 isobutyryl-CoA(4-) + O2 => 2 2-Methylprop-2-enoyl-CoA + 2 H2O in the cytosol. acyl-CoA dehydrogenase (Isobutiryl-CoA) (EC 1.3.8.1), encoded by KES_RS0110950.
- (R)-2,3-Dihydroxy-3-methylbutanoate => 3-methyl-2-oxobutanoate + H2O in the cytosol. dihydroxy-acid dehydratase (2,3-dihydroxy-3-methylbutanoate) (EC 4.2.1.9), encoded by 1078031.3.80.peg.
- 3-Carboxy-3-hydroxy-4-methylpentanoate + CoA + H+ <=> 3-methyl-2-oxobutanoate + Acetyl-CoA + H2O in the cytosol. 3-methyl-2-oxobutanoate synthase (EC 2.3.3.13, 4.1.3.12), encoded by 1078031.3.1395.peg.
- 2-Oxoglutarate + L-valine <=> 3-methyl-2-oxobutanoate + L-glutamate in the cytosol. Valine Transaminase (EC 2.6.1.42, 2.6.1.6), encoded by 1078031.3.81_18.peg.
- Pyruvate + L-valine <=> 3-methyl-2-oxobutanoate + L-alanine in the cytosol. Valine-pyruvate aminotransferase, reversible (EC 2.6.1.66), encoded by 1078031.3.4849.peg.
- 2-Oxoglutarate + L-isoleucine <=> 3-methyl-2-oxopentanoate + L-glutamate in the cytosol. Isoleucine Transaminase (EC 2.6.1.42), encoded by 1078031.3.81_18.peg.
- 3-methyl-2-oxopentanoate + CoA + NAD+ => 2-methylbutanoyl-CoA(4-) + CO2 + NADH in the cytosol. 2-oxoisovalerate dehydrogenase (acylating; 3-methyl-2-oxopentanoate) (EC 1.2.1.25), no gene assigned.
- 2 2-methylbutanoyl-CoA(4-) + O2 => 2 2-methylcrotonoyl-CoA(4-) + 2 H2O in the cytosol. (S)-2-methylbutanoyl-CoA:oxygen 2,3-oxidoreductase (EC 1.3.8.1), encoded by KES_RS0110950.
- 2-Oxoglutarate + L-leucine <=> 4-methyl-2-oxopentanoate + L-glutamate in the cytosol. Leucine Transaminase (EC 2.6.1.42, 2.6.1.6, 2.6.1.67), encoded by 1078031.3.81_18.peg.
- 4-methyl-2-oxopentanoate + CoA + NAD+ <=> CO2 + Isovaleryl-CoA + NADH in the cytosol. 2-oxoisovalerate dehydrogenase (acylating; 4-methyl-2-oxopentaoate) (EC 1.2.1.25), no gene assigned.
- 3-hydroxy-2-methylpropanoate + NAD+ => 2-methyl-3-oxopropanoate + H+ + NADH in the cytosol. 3 hydroxyisobutyrate dehydrogenase (EC 1.1.1.31), encoded by KES_RS0100025 or KES_RS0104365.
- D-erythro-3-Methylmalate + NAD+ => 2-Oxobutanoate + CO2 + NADH in the cytosol. (2R,3S)-3-methylmalate:NAD+ oxidoreductase, encoded by 1078031.3.1396.peg.
- 2-Oxobutanoate + Hydroxy ethyl Thiamin diphosphate <=> (S)-2-Aceto-2-hydroxybutanoate + Thiamine diphosphate in the cytosol. (S)-2-Aceto-2-hydroxybutanoate pyruvate-lyase (carboxylating) (EC 2.2.1.6), encoded by 1078031.3.1390_7.peg or 1078031.3.1391_6.peg or 1078031.3.2915_7.peg or 1078031.3.2916_6.peg or 1078031.3.82_7.peg or 1078031.3.83_6.peg.
- (S)-2-Aceto-2-hydroxybutanoate <=> (R)-3-Hydroxy-3-methyl-2-oxopentanoate in the cytosol. (S)-2-Aceto-2-hydroxybutanoate isomerase (EC 1.1.1.86, 5.4.99.3), encoded by KES_RS0100405.
- (R)-2,3-Dihydroxy-3-methylpentanoate + NADP+ <=> (R)-3-Hydroxy-3-methyl-2-oxopentanoate + H+ + NADPH in the cytosol. (R)-2,3-Dihydroxy-3-methylpentanoate:NADP+ oxidoreductase (EC 1.1.1.86), encoded by KES_RS0100405.
- (S)-2-Aceto-2-hydroxybutanoate + H+ + NADPH <=> (R)-2,3-Dihydroxy-3-methylpentanoate + NADP+ in the cytosol. ketol-acid reductoisomerase (2-Acetolactate) (EC 1.1.1.86), encoded by 1078031.3.77.peg.
- (R)-2,3-Dihydroxy-3-methylpentanoate => 3-methyl-2-oxopentanoate + H2O in the cytosol. Dihydroxy-acid dehydratase (2,3-dihydroxy-3-methylpentanoate) (EC 4.2.1.9), encoded by 1078031.3.80.peg.
- H+ + Pyruvate + Thiamine diphosphate => CO2 + Hydroxy ethyl Thiamin diphosphate in the cytosol. pyruvatethiamin diphosphate acetaldehydetransferase (EC 2.2.1.6), encoded by ((KES_RS0106840 or KES_RS0114530 or KES_RS0100435) and (KES_RS0106835 or KES_RS0100430 or KES_RS0114525)) or KES_RS0106670.
- (S)-2-Acetolactate + Thiamine diphosphate <=> Hydroxy ethyl Thiamin diphosphate + Pyruvate in the cytosol. 2-Acetolactate pyruvate-lyase (carboxylating) (EC 2.2.1.6), encoded by 1078031.3.1390_7.peg or 1078031.3.1391_6.peg or 1078031.3.2915_7.peg or 1078031.3.2916_6.peg or 1078031.3.82_7.peg or 1078031.3.83_6.peg.
- S-Acetyldihydrolipoamide + Thiamine diphosphate => Hydroxy ethyl Thiamin diphosphate + lipoamide in the cytosol. Lipoamide synthase (EC 1.2.4.1), encoded by KES_RS0106670.
- 3-Carboxy-2-hydroxy-4-methylpentanoate + NAD+ <=> 3-Carboxy-4-methyl-2-oxopentanoate + H+ + NADH in the cytosol. 3-isopropylmalate dehydrogenase (EC 1.1.1.85), encoded by 1078031.3.1396.peg.
- 3-Carboxy-4-methyl-2-oxopentanoate + H+ => 4-methyl-2-oxopentanoate + CO2 in the cytosol. 2-Oxo-4-methyl-3-carboxypentanoate decarboxylation (EC 1.1.1.85), no gene assigned.
- 3-Carboxy-2-hydroxy-4-methylpentanoate <=> 2-Isopropylmaleate + H2O in the cytosol. 3-isopropylmalate dehydratase (EC 4.2.1.33), encoded by 1078031.3.1397_15.peg or 1078031.3.1398_16.peg.
- 2-Isopropylmaleate + H2O <=> 3-Carboxy-3-hydroxy-4-methylpentanoate in the cytosol. 2-isopropylmalate hydratase (EC 4.2.1.33), encoded by 1078031.3.1397_15.peg or 1078031.3.1398_16.peg.
- (R)-2,3-Dihydroxy-3-methylbutanoate + NADP+ <=> (S)-2-Acetolactate + H+ + NADPH in the cytosol. ketol-acid reductoisomerase (2,3-dihydroxy-3-methylbutanoate) (EC 1.1.1.86), encoded by 1078031.3.77.peg.
- (S)-2-Acetolactate <=> 2-Oxo-3-hydroxyisovalerate in the cytosol. (S)-2-Acetolactate isomerase (EC 5.4.99.3, 1.1.1.86), encoded by 1078031.3.77.peg.
- (R)-2,3-Dihydroxy-3-methylbutanoate + NADP+ <=> 2-Oxo-3-hydroxyisovalerate + H+ + NADPH in the cytosol. ketol-acid reductoisomerase (2,3-dihydroxy-3-methylbutanoate) (EC 1.1.1.86), encoded by 1078031.3.77.peg.
- 2-methylacetoacetyl-CoA(4-) + CoA => Acetyl-CoA + Propanoyl-CoA in the cytosol. 2-Methylacetyl-CoA thiolase (EC 2.3.1.16), encoded by KES_RS0104370 or KES_RS0100030 or KES_RS0106145.
- H+ + (S)-methylmalonyl-CoA(5-) => CO2 + Propanoyl-CoA in the cytosol. Methylmalonyl Coenzyme A Decarboxylase (EC 4.1.1.9), encoded by KES_RS0112575.
- CoA + NAD+ + Propanal => H+ + NADH + Propanoyl-CoA in the cytosol. methylmalonate-semialdehyde dehydrogenase (propanol) (EC 1.2.1.27), encoded by KES_RS0117930.

Genes: KES_RS0100405, 1078031.3.1395.peg, 1078031.3.1390_7.peg, 1078031.3.1391_6.peg, 1078031.3.2915_7.peg, 1078031.3.2916_6.peg, 1078031.3.82_7.peg, 1078031.3.83_6.peg, KES_RS0106840, KES_RS0114530, KES_RS0100435, KES_RS0106835, KES_RS0100430, KES_RS0114525, KES_RS0106670, KES_RS0110950, 1078031.3.77.peg, 1078031.3.80.peg, KES_RS0100025, KES_RS0104365, 1078031.3.81_18.peg, 1078031.3.1396.peg, 1078031.3.1397_15.peg, 1078031.3.1398_16.peg, KES_RS0104370, KES_RS0100030, KES_RS0106145, KES_RS0112575, KES_RS0117930, 1078031.3.4849.peg

Subsystem: Valine, leucine, and isoleucine metabolism